SRR9205936.asm1 (Gibbons-Lab/2021_microbiome_course_data): Threonine and Lysine Metabolism
Organism: an organism or community that the file does not name
16 reactions and 21 genes.
The model file names no subsystems; reactions are grouped by the subsystem or pathway that their identifiers have in BiGG, VMH, KEGG or MetaCyc, so a group may be only a fragment of its pathway.

1. Aspartate kinase, EC 2.7.2.4
   L-Aspartate + ATP ⇌ 4-Phospho-L-aspartate + ADP  (cytosol)
   Genes: k141_26_33 or k141_29_26 or k141_29_55
   Rhea 23776, 23777; KEGG R00480; MetaNetX MNXR96085

2. Aspartate-semialdehyde dehydrogenase, EC 1.2.1.11
   L-Aspartate 4-semialdehyde + NADP+ + Phosphate ⇌ 4-Phospho-L-aspartate + H+ + NADPH  (cytosol)
   Genes: k141_34_34
   Rhea 24284, 24285; KEGG R02291; MetaNetX MNXR96039

3. L-allo-threonine dehydrogenase, EC 1.1.1.381
   L-Allo-threonine + NADP+ ⇌ L-2-Amino-3-oxobutanoate + H+ + NADPH  (cytosol)
   Genes: k141_3_56
   Rhea 30055, 30056; KEGG R10851; MetaNetX MNXR96121

4. Homoserine dehydrogenase (NADPH), EC 1.1.1.3
   L-Homoserine + NADP+ ⇌ L-Aspartate 4-semialdehyde + H+ + NADPH  (cytosol)
   Genes: k141_29_26
   Rhea 15761, 15762; KEGG R01775; MetaNetX MNXR100734

5. Dihydrodipicolinate synthase
   L-Aspartate 4-semialdehyde + Pyruvate → 2,3-Dihydrodipicolinate + 2 H2O + H+  (cytosol)
   Genes: k141_9_76
   Rhea 14845, 14846; MetaNetX MNXR125801

6. Dihydrodipicolinate reductase (NADPH), EC 1.3.1.26
   2,3-Dihydrodipicolinate + H+ + NADPH → NADP+ + 2,3,4,5-Tetrahydrodipicolinate  (cytosol)
   Genes: k141_39_35
   MetaNetX MNXR134418

7. Tetrahydrodipicolinate succinylase, EC 2.3.1.117
   H2O + Succinyl-CoA + 2,3,4,5-Tetrahydrodipicolinate → CoA + N-Succinyl-2-L-amino-6-oxoheptanedioate  (cytosol)
   Genes: k141_68_29
   Rhea 17325, 17326; KEGG R04365; MetaNetX MNXR104806

8. Succinyldiaminopimelate transaminase, EC 2.6.1.17
   2-Oxoglutarate + N-Succinyl-LL-2,6-diaminoheptanedioate ⇌ L-Glutamate + N-Succinyl-2-L-amino-6-oxoheptanedioate  (cytosol)
   Genes: k141_29_39 or k141_33_78 or k141_5_19 or k141_70_20
   Rhea 11960, 11961; KEGG R04475; MetaNetX MNXR104301

9. Phospho-L-threonine phosphatase (periplasmic), EC 3.1.3
   H2O + L-Threonine O-3-phosphate → Phosphate + L-Threonine  (periplasm)
   Genes: k141_34_73
   Rhea 30579, 30580; MetaNetX MNXR103332

10. Succinyl-diaminopimelate desuccinylase, EC 3.5.1.18
   H2O + N-Succinyl-LL-2,6-diaminoheptanedioate → LL-2,6-Diaminoheptanedioate + Succinate  (cytosol)
   Genes: k141_66_47
   Rhea 22608, 22609; KEGG R02734; MetaNetX MNXR104300

11. Diaminopimelate epimerase, EC 5.1.1.7
   LL-2,6-Diaminoheptanedioate ⇌ Meso-2,6-Diaminoheptanedioate  (cytosol)
   Genes: k141_68_2
   Rhea 15393, 15394; KEGG R02735; MetaNetX MNXR97143

12. Diaminopimelate decarboxylase, EC 4.1.1.20
   Meso-2,6-Diaminoheptanedioate + H+ → CO2 + L-Lysine  (cytosol)
   Genes: k141_26_32
   Rhea 15101, 15102; KEGG R00451; MetaNetX MNXR97141

13. Lysine decarboxylase, EC 4.1.1.18
   H+ + L-Lysine → 1,5-Diaminopentane + CO2  (cytosol)
   Genes: k141_23_96
   Rhea 22352, 22353; KEGG R00462; MetaNetX MNXR101256

14. L-allo-Threonine Aldolase
   L-Allo-threonine → Acetaldehyde + Glycine  (cytosol)
   Genes: k141_22_1 or k141_5_63

15. Threonine synthase, EC 4.2.3.1
   H2O + O-Phospho-L-homoserine → Phosphate + L-Threonine  (cytosol)
   Genes: k141_29_24
   Rhea 10840, 10841; KEGG R01466; MetaNetX MNXR104846

16. Threonine aldolase, EC 4.1.2.48, 4.1.2.5
   L-Threonine → Acetaldehyde + Glycine  (cytosol)
   Genes: k141_22_1 or k141_28_37 or k141_5_63
   Rhea 19625, 19626; KEGG R00751; MetaNetX MNXR104833